# Polyketide sugar unit biosynthesis - Streptococcus pyogenes SSI-1 (serotype M3)
KEGG pathway sps00523
Organism: Streptococcus pyogenes SSI-1 (serotype M3) (Prokaryotes > Bacteria > Bacilli > Streptococcus)
Derived from the reference map by orthology, which does not show that the pathway is active here.
Class: Metabolism > Metabolism of terpenoids and polyketides

dTDP-L-Rha biosynthesis, Glc-1P => dTDP-L-Rha (module M00793, complete in this genome)
1) D-Glucose 1-phosphate => dTDP-glucose. dTTP + D-Glucose 1-phosphate <=> Diphosphate + dTDP-glucose (R02328, EC 2.7.7.24). Catalysed by glucose-1-phosphate thymidylyltransferase: SPs1206.
2) dTDP-glucose => dTDP-4-oxo-6-deoxy-D-glucose. dTDP-glucose <=> dTDP-4-oxo-6-deoxy-D-glucose + H2O (R06513, EC 4.2.1.46). Catalysed by dTDP-glucose 4,6-dehydratase: SPs1204.
3) dTDP-4-oxo-6-deoxy-D-glucose <=> dTDP-4-dehydro-beta-L-rhamnose (R06514, EC 5.1.3.13). Catalysed by dTDP-4-dehydrorhamnose 3,5-epimerase: SPs1205.
4) dTDP-4-dehydro-beta-L-rhamnose => dTDP-L-rhamnose. dTDP-L-rhamnose + NADP+ <=> dTDP-4-dehydro-beta-L-rhamnose + NADPH + H+ (R02777, EC 1.1.1.133). Catalysed by dTDP-4-dehydrorhamnose reductase: SPs1333.

Compounds on the reference map, across all species
D-Glucose 1-phosphate; dTDP-4-dehydro-beta-L-rhamnose; dTDP-glucose; dTDP-6-deoxy-beta-L-talose; dTDP-L-rhamnose; dTDP-4-amino-4,6-dideoxy-D-glucose; dTDP-D-glucuronate; dTDP-3,4-dioxo-2,6-dideoxy-D-glucose; dTDP-D-fucose; dTDP-4-dimethylamino-4,6-dideoxy-5-C-methyl-D-allose; dTDP-4-oxo-5-C-methyl-L-rhamnose; dTDP-4-amino-4,6-dideoxy-5-C-methyl-D-allose; dTDP-4-oxo-6-deoxy-D-glucose; dTDP-3-oxo-6-deoxy-D-glucose; dTDP-3-oxo-4,6-dideoxy-D-glucose; dTDP-3-amino-3,4,6-trideoxy-D-glucose; dTDP-D-desosamine; dTDP-6-deoxy-D-allose; dTDP-3-methyl-4-oxo-2,6-dideoxy-L-allose; dTDP-L-mycarose; Maltol; dTDP-L-megosamine; dTDP-L-olivose; dTDP-L-oleandrose; dTDP-4-oxo-2,6-dideoxy-D-glucose; dTDP-3-amino-3,6-dideoxy-D-glucose; dTDP-4-oxo-6-deoxy-D-allose; dTDP-4-oxo-2,6-dideoxy-L-mannose; dTDP-4-oxo-2,6-dideoxy-D-allose; dTDP-D-mycaminose; dTDP-3-amino-2,3,6-trideoxy-4-keto-D-glucose; dTDP-5-dimethyl-L-lyxose; dTDP-3-oxo-2,6-dideoxy-D-glucose; dTDP-2,6-dideoxy-D-kanosamine; dTDP-D-angolosamine; dTDP-4-oxo-2,3,6-trideoxy-D-glucose; dTDP-4-amino-2,3,4,6-tetradeoxy-D-glucose; dTDP-D-forosamine; dTDP-3-methyl-4-oxo-2,6-dideoxy-D-glucose; dTDP-3-amino-3,6-dideoxy-alpha-D-galactopyranose; dTDP-3-dimethylamino-3,6-dideoxy-alpha-D-galactopyranose; dTDP-3-dehydro-6-deoxy-alpha-D-galactopyranose; dTDP-3-acetamido-3,6-dideoxy-alpha-D-galactopyranose; dTDP-alpha-D-fucofuranose; dTDP-3-O-methyl-4-oxo-2,6-dideoxy-L-mannose; dTDP-3-N,N-dimethylamino-2,3,6-trideoxy-4-keto-D-glucose; dTDP-3-N,N-dimethylamino-4-oxo-2,3,6-trideoxy-L-allose; dTDP-4-hydroxyamino-4,6-dideoxy-alpha-D-glucose; dTDP-4-deoxy-4-thio-alpha-D-digitoxose; dTDP-3-O-methyl-beta-L-rhamnose; dTDP-4-oxo-alpha-D-xylose; dTDP-4-oxo-2-deoxy-alpha-D-pentos-2-ene; dTDP-4-oxo-2-deoxy-beta-L-xylose; dTDP-4-amino-2,4-dideoxy-beta-L-xylose; dTDP-4-methylamino-2,4-dideoxy-beta-L-xylose; dTDP-4-ethylamino-3-O-methyl-2,4-dideoxy-L-threo-pentopyranose; dTDP-3-methyl-4-oxo-alpha-D-ribopyranose; dTDP-madurosamine

Modules complete in this genome
dTDP-L-Rha biosynthesis, Glc-1P => dTDP-L-Rha (M00793)

Related pathways
Amino sugar and nucleotide sugar metabolism; Streptomycin biosynthesis
